Path2Models BMID000000141520: Isoquinoline alkaloid biosynthesis
Organism: Moraxella catarrhalis (strain RH4)
3 reactions and 4 genes.
The model assigns no subsystems; reactions are grouped by the KEGG pathway of their KEGG reaction, so a group may be only a fragment of its pathway. Arrows are two-way because the pipeline did not curate directions.

- 2-oxoglutarate + L-tyrosine zwitterion <=> 3-(4-hydroxyphenyl)pyruvate + L-glutamate in the intracellular. L-tyrosine:2-oxoglutarate aminotransferase (EC 2.6.1.1, 2.6.1.5, 2.6.1.57, 2.6.1.9), encoded by MCR_1745 or MCR_1818 or MetaCyc_GHBK_1875_MONOMER. KEGG R00734.
- H(+) + H2O + dioxygen + L-tyrosine zwitterion <=> H(+) + NH4(+) + 3-(4-hydroxyphenyl)pyruvate + hydrogen peroxide in the intracellular. L-Tyrosine:oxygen oxidoreductase (deaminating) (EC 1.4.3.2), encoded by MCR_1745 or MCR_1818. KEGG R00729.
- H(+) + L-tyrosine zwitterion <=> CO(2) + tyramine in the intracellular. L-tyrosine carboxy-lyase (tyramine-forming) (EC 4.1.1.25, 4.1.1.28), encoded by MetaCyc_GHBK_865_MONOMER. KEGG R00736.